Path2Models BMID000000141022: Aminobenzoate degradation
Organism: Oenococcus oeni (strain ATCC BAA-331 / PSU-1)
1 reaction and 2 genes.
The model assigns no subsystems; reactions are grouped by the KEGG pathway of their KEGG reaction, so a group may be only a fragment of its pathway. Arrows are two-way because the pipeline did not curate directions.

1. Acylamide aminohydrolase (MNXR9831_i), EC 3.5.1.13, 3.5.1.4, 3.5.5.1
   H2O + benzamide <-> NH4(+) + benzoate  (intracellular)
   Genes: OEOE_1486 or OEOE_1519

Genes: OEOE_1486, OEOE_1519